tutorialUniversalDb (SBRG/MetPath): Cofactor and Prosthetic Group Biosynthesis (part 1 of 2)
Organism: Escherichia coli str. K-12 substr. MG1655
219 reactions and 179 genes.

reaction | equation | compartment | EC | gene rule | PMID
ACPS1: Acyl-carrier protein synthase | Apoprotein + CoA -> Acyl carrier protein + H+ + Adenosine 3',5'-bisphosphate | cytosol | 2.7.8.7 | acpT [b3475] or acpS [b2563] | -
ADCS: 4-amino-4-deoxychorismate synthase | Chorismate + L-Glutamine -> 4-amino-4-deoxychorismate + L-Glutamate | cytosol | 2.6.1.85 | pabA [b3360] and pabB [b1812] | -
ADCL: 4-aminobenzoate synthase | 4-amino-4-deoxychorismate -> 4-Aminobenzoate + H+ + Pyruvate | cytosol | 4.1.3.38 | pabC [b1096] | -
DHPS2: Dihydropteroate synthase | 4-Aminobenzoate + 6-hydroxymethyl-dihydropterin pyrophosphate -> Dihydropteroate + Diphosphate | cytosol | 2.5.1.15 | folP [b3177] | -
DHFS: Dihydrofolate synthase | ATP + Dihydropteroate + L-Glutamate -> ADP + 7,8-Dihydrofolate + H+ + Phosphate | cytosol | 6.3.2.12, 6.3.2.17 | folC [b2315] | -
DHFR: Dihydrofolate reductase | 7,8-Dihydrofolate + H+ + NADPH <-> NADP+ + 5,6,7,8-Tetrahydrofolate | cytosol | 1.5.1.3 | folM [b1606] or folA [b0048] | -
DXPS: 1-deoxy-D-xylulose 5-phosphate synthase | Glyceraldehyde 3-phosphate + H+ + Pyruvate -> CO2 + 1-deoxy-D-xylulose 5-phosphate | cytosol | 2.2.1.7 | dxs [b0420] | -
DXPRIi: 1-deoxy-D-xylulose reductoisomerase | 1-deoxy-D-xylulose 5-phosphate + H+ + NADPH -> 2-C-methyl-D-erythritol 4-phosphate + NADP+ | cytosol | 1.1.1.267 | dxr [b0173] | -
MEPCT: 2-C-methyl-D-erythritol 4-phosphate cytidylyltransferase | 2-C-methyl-D-erythritol 4-phosphate + CTP + H+ -> 4-(cytidine 5'-diphospho)-2-C-methyl-D-erythritol + Diphosphate | cytosol | 2.7.7.60 | ispD [b2747] | -
CDPMEK: 4-(cytidine 5'-diphospho)-2-C-methyl-D-erythritol kinase | 4-(cytidine 5'-diphospho)-2-C-methyl-D-erythritol + ATP -> 2-phospho-4-(cytidine 5'-diphospho)-2-C-methyl-D-erythritol + ADP + H+ | cytosol | 2.7.1.148 | ispE [b1208] | -
MECDPS: 2-C-methyl-D-erythritol 2,4-cyclodiphosphate synthase | 2-phospho-4-(cytidine 5'-diphospho)-2-C-methyl-D-erythritol -> 2-C-methyl-D-erythritol 2,4-cyclodiphosphate + CMP | cytosol | 4.6.1.12 | ispF [b2746] | -
MECDPDH5: 2C-methyl-D-erythritol 2,4 cyclodiphosphate dehydratase | 2-C-methyl-D-erythritol 2,4-cyclodiphosphate + 2 Flavodoxin reduced + H+ -> 2 Flavodoxin semi oxidized + 1-hydroxy-2-methyl-2-(E)-butenyl 4-diphosphate + H2O | cytosol | - | (fldB [b2895] and ispG [b2515]) or (fldA [b0684] and ispG [b2515]) | -
DMPPS: 1-hydroxy-2-methyl-2-(E)-butenyl 4-diphosphate reductase (dmpp) | H+ + 1-hydroxy-2-methyl-2-(E)-butenyl 4-diphosphate + NADH -> Dimethylallyl diphosphate + H2O + NAD+ | cytosol | 1.17.1.2 | ispH [b0029] | -
DMATT: Dimethylallyltranstransferase | Dimethylallyl diphosphate + Isopentenyl diphosphate -> Geranyl diphosphate + Diphosphate | cytosol | 2.5.1.1 | ispA [b0421] | -
GRTT: Geranyltranstransferase | Geranyl diphosphate + Isopentenyl diphosphate -> Farnesyl diphosphate + Diphosphate | cytosol | 2.5.1.10 | ispA [b0421] | -
HEMEOS: Heme O synthase | Farnesyl diphosphate + H2O + Protoheme -> Heme O + Diphosphate | cytosol | 2.5.1.- | cyoE [b0428] | -
OCTDPS: Octaprenyl pyrophosphate synthase | Farnesyl diphosphate + 5 Isopentenyl diphosphate -> All-trans-Octaprenyl diphosphate + 5 Diphosphate | cytosol | 2.5.1.90 | ispB [b3187] | -
DHNAOT4: 1,4-dihydroxy-2-naphthoate octaprenyltransferase | 1,4-Dihydroxy-2-naphthoate + H+ + All-trans-Octaprenyl diphosphate -> 2-Demethylmenaquinol 8 + CO2 + Diphosphate | cytosol | 2.5.1.74 | menA [b3930] | -
AMMQLT8: S-adenosylmethione:2-demthylmenaquinole methyltransferase (menaquinone 8) | 2-Demethylmenaquinol 8 + S-Adenosyl-L-methionine -> S-Adenosyl-L-homocysteine + H+ + Menaquinol 8 | cytosol | 2.1.1.163 | ubiE [b3833] | -
HBZOPT: Hydroxybenzoate octaprenyltransferase | 4-Hydroxybenzoate + All-trans-Octaprenyl diphosphate -> 3-Octaprenyl-4-hydroxybenzoate + Diphosphate | cytosol | 2.5.1.39 | ubiA [b4040] | -
OPHBDC: Octaprenyl-hydroxybenzoate decarboxylase | 3-Octaprenyl-4-hydroxybenzoate + H+ -> 2-Octaprenylphenol + CO2 | cytosol | 4.1.1.98 | ubiD [b3843] and ubiX [b2311] | -
OPHHX: 2-Octaprenylphenol hydroxylase | 2-Octaprenylphenol + 0.5 O2 -> 2-Octaprenyl-6-hydroxyphenol | cytosol | - | ubiB [b3835] | -
OHPHM: 2-octaprenyl-6-hydroxyphenol methylase | 2-Octaprenyl-6-hydroxyphenol + S-Adenosyl-L-methionine -> 2-Octaprenyl-6-methoxyphenol + S-Adenosyl-L-homocysteine + H+ | cytosol | 2.1.1.222 | ubiG [b2232] | -
OMPHHX: 2-octaprenyl-6-methoxyphenol hydroxylase | 2-Octaprenyl-6-methoxyphenol + 0.5 O2 -> 2-Octaprenyl-6-methoxy-1,4-benzoquinol | cytosol | - | ubiH [b2907] | -
OMBZLM: 2-Octaprenyl-6-methoxy-benzoquinol methylase | 2-Octaprenyl-6-methoxy-1,4-benzoquinol + S-Adenosyl-L-methionine -> 2-Octaprenyl-3-methyl-6-methoxy- 1,4-benzoquinol + S-Adenosyl-L-homocysteine + H+ | cytosol | 2.1.1.201 | ubiE [b3833] | -
OMMBLHX: 2-Octaprenyl-3-methyl-6-methoxy-1,4-benzoquinol hydroxylase | 2-Octaprenyl-3-methyl-6-methoxy- 1,4-benzoquinol + 0.5 O2 -> 2-Octaprenyl-3-methyl-5-hydroxy-6-methoxy-1,4-benzoquinol | cytosol | - | ubiF [b0662] | -
DMQMT: 3-Dimethylubiquinonol 3-methyltransferase | 2-Octaprenyl-3-methyl-5-hydroxy-6-methoxy-1,4-benzoquinol + S-Adenosyl-L-methionine -> S-Adenosyl-L-homocysteine + H+ + Ubiquinol-8 | cytosol | 2.1.1.64 | ubiG [b2232] | -
OMMBLHX3: 2-Octaprenyl-3-methyl-6-methoxy-1,4-benzoquinol hydroxylase (anaerobic) | 2-Octaprenyl-3-methyl-6-methoxy- 1,4-benzoquinol + 2 ATP + 3 H2O + NAD+ -> 2-Octaprenyl-3-methyl-5-hydroxy-6-methoxy-1,4-benzoquinol + 2 ADP + 3 H+ + NADH + 2 Phosphate | cytosol | - | - | -
OMPHHX3: 2-octaprenyl-6-methoxyphenol hydroxylase (anaerobic) | 2-Octaprenyl-6-methoxyphenol + 2 ATP + 3 H2O + NAD+ -> 2-Octaprenyl-6-methoxy-1,4-benzoquinol + 2 ADP + 3 H+ + NADH + 2 Phosphate | cytosol | - | - | -
OPHHX3: 2-Octaprenylphenol hydroxylase (anaerobic) | 2-Octaprenylphenol + 2 ATP + 3 H2O + NAD+ -> 2-Octaprenyl-6-hydroxyphenol + 2 ADP + 3 H+ + NADH + 2 Phosphate | cytosol | - | - | -
UDCPDPS: Undecaprenyl diphosphate synthase | Farnesyl diphosphate + 8 Isopentenyl diphosphate -> 8 Diphosphate + Undecaprenyl diphosphate | cytosol | 2.5.1, 2.5.1.31, 2.5.1. | ispU [b0174] | -
IPDDI: Isopentenyl-diphosphate D-isomerase | Isopentenyl diphosphate <-> Dimethylallyl diphosphate | cytosol | 5.3.3.2 | idi [b2889] | -
IPDPS: 1-hydroxy-2-methyl-2-(E)-butenyl 4-diphosphate reductase (ipdp) | H+ + 1-hydroxy-2-methyl-2-(E)-butenyl 4-diphosphate + NADH -> H2O + Isopentenyl diphosphate + NAD+ | cytosol | 1.17.1.2 | ispH [b0029] | -
PDX5PS: Pyridoxine 5'-phosphate synthase | 1-deoxy-D-xylulose 5-phosphate + NAD+ + O-Phospho-4-hydroxy-L-threonine -> CO2 + H+ + 2 H2O + NADH + Pyridoxine 5'-phosphate + Phosphate | cytosol | - | pdxA [b0052] and pdxJ [b2564] | -
PDX5PO2: Pyridoxine 5'-phosphate oxidase (anaerboic | NAD+ + Pyridoxine 5'-phosphate -> H+ + NADH + Pyridoxal 5'-phosphate | cytosol | - | - | -
ALATA_D2: D-alanine transaminase | D-Alanine + Pyridoxal 5'-phosphate -> Pyridoxamine 5'-phosphate + Pyruvate | cytosol | - | glyA [b2551] or ltaE [b0870] | -
HYPOE: Hypothetical enyme | H2O + Pyridoxamine 5'-phosphate -> Phosphate + Pyridoxamine | cytosol | 3.1.3.74 | - | -
PYDAMK: Pyridoxamine kinase | ATP + Pyridoxamine -> ADP + H+ + Pyridoxamine 5'-phosphate | cytosol | 2.7.1.35 | pdxK [b2418] | -
PYAM5PO: Pyridoxamine 5'-phosphate oxidase | H2O + O2 + Pyridoxamine 5'-phosphate -> Hydrogen peroxide + Ammonium + Pyridoxal 5'-phosphate | cytosol | 1.4.3.5 | pdxH [b1638] | -
ALATA_L2: Alanine transaminase | L-Alanine + Pyridoxal 5'-phosphate -> Pyridoxamine 5'-phosphate + Pyruvate | cytosol | - | ltaE [b0870] or glyA [b2551] | -
PYDXPP: Pyridoxal 5-phosphate phosphatase | H2O + Pyridoxal 5'-phosphate -> Phosphate + Pyridoxal | cytosol | 3.1.3.74 | cof [b0446] or yigL [b3826] or ybhA [b0766] | -
PYDXK: Pyridoxal kinase | ATP + Pyridoxal -> ADP + H+ + Pyridoxal 5'-phosphate | cytosol | 2.7.1.35 | pdxY [b1636] or pdxK [b2418] | -
PDX5POi: Pyridoxine 5'-phosphate oxidase | O2 + Pyridoxine 5'-phosphate -> Hydrogen peroxide + Pyridoxal 5'-phosphate | cytosol | 1.4.3.5 | pdxH [b1638] | -
PDXPP: Pyridoxine 5-phosphate phosphatase | H2O + Pyridoxine 5'-phosphate -> Phosphate + Pyridoxine | cytosol | 3.1.3.74 | ybhA [b0766] | -
PYDXNK: Pyridoxine kinase | ATP + Pyridoxine -> ADP + H+ + Pyridoxine 5'-phosphate | cytosol | 2.7.1.35 | pdxK [b2418] | -
THZPSN3: Thiazole phosphate synthesis | ATP + Dehydroglycine + 1-deoxy-D-xylulose 5-phosphate + H+ + IscS with bound sulfur + NADPH -> 4-Methyl-5-(2-phosphoethyl)-thiazole + AMP + CO2 + 2 H2O + IscS sulfur acceptor protein + NADP+ + Diphosphate | cytosol | - | iscS [b2530] and thiF [b3992] and thiH [b3990] and thiI [b0423] and thiS [b4407] | -
TMPPP: Thiamine-phosphate diphosphorylase | 2-Methyl-4-amino-5-hydroxymethylpyrimidine diphosphate + 4-Methyl-5-(2-phosphoethyl)-thiazole + H+ -> Diphosphate + Thiamin monophosphate | cytosol | 2.5.1.3 | thiE [b3993] | -
TMPK: Thiamine-phosphate kinase | ATP + Thiamin monophosphate -> ADP + Thiamine diphosphate | cytosol | 2.7.4.16 | thiL [b0417] | -
TDP: Thiamin pyrophosphatase | H2O + Thiamine diphosphate -> H+ + Phosphate + Thiamin monophosphate | cytosol | 3.6.1, 3.6.1.-, 3.6.1.15 | nudJ [b1134] | -
ThDPAT: ThDP adenylyl transferase | ADP + H+ + Thiamine diphosphate -> Adenosine thiamine triphosphate + Phosphate | cytosol | 2.7.7 | - | -
ICYSDS: ISC Cysteine desulfuration | L-Cysteine + IscS sulfur acceptor protein -> L-Alanine + IscS with bound sulfur | cytosol | - | iscS [b2530] | -
AOXSr2: 8-amino-7-oxononanoate synthase | L-Alanine + Pimeloyl-[acyl-carrier protein] -> 8-Amino-7-oxononanoate + Acyl carrier protein + CO2 | cytosol | 2.3.1.47 | bioF [b0776] | -
AMAOTr: Adenosylmethionine-8-amino-7-oxononanoate transaminase | 8-Amino-7-oxononanoate + S-Adenosyl-L-methionine <-> S-Adenosyl-4-methylthio-2-oxobutanoate + 7,8-Diaminononanoate | cytosol | 2.6.1.62 | bioA [b0774] | -
DBTS: Dethiobiotin synthase | ATP + CO2 + 7,8-Diaminononanoate -> ADP + Dethiobiotin + 3 H+ + Phosphate | cytosol | 6.3.3.3 | bioD [b0778] | -
BTS5: Biotin synthase | [2Fe-2S] iron-sulfur cluster + S-Adenosyl-L-methionine + Dethiobiotin -> [2Fe-1S] desulfurated iron-sulfur cluster + Biotin + 5'-Deoxyadenosine + H+ + L-Methionine | cytosol | - | bioB [b0775] | -
I2FE2SR: ISC [2Fe-2S] regeneration | [2Fe-1S] desulfurated iron-sulfur cluster + IscS with bound sulfur + IscU scaffold protein -> 4 H+ + IscS sulfur acceptor protein + IscU with bound [2Fe-2S] cluster | cytosol | - | iscS [b2530] and iscU [b2529] | -
I2FE2SS2: ISC [2Fe-2S] Synthesis II | FADH2 + 2 Fe2+ + 2 IscS with bound sulfur + IscU with bound [2Fe-2S] cluster -> FAD + 6 H+ + 2 IscS sulfur acceptor protein + IscU with two bound [2Fe-2S] clusters | cytosol | - | cyaY [b3807] and iscS [b2530] and iscU [b2529] | -
I4FE4SR: ISC [4Fe-4S] Reduction | FADH2 + 2 H+ + IscU with two bound [2Fe-2S] clusters -> FAD + IscU with bound [4Fe-4S] cluster | cytosol | - | iscU [b2529] | -
I4FE4ST: ISC [4Fe-4S] Transfer | 4 H+ + IscU with bound [4Fe-4S] cluster -> [4Fe-4S] iron-sulfur cluster + IscU scaffold protein | cytosol | - | iscA [b2528] and iscU [b2529] | -
FESD1s: Iron-sulfur cluster damage (peroxide, spontaneous) | 2 [4Fe-4S] iron-sulfur cluster + 2 H+ + Hydrogen peroxide -> 2 [3Fe-4S] damaged iron-sulfur cluster + 2 Fe3+ + 2 H2O | cytosol | - | none (spontaneous) | -
FESR: Iron-sulfur cluster repair | [3Fe-4S] damaged iron-sulfur cluster + Fe2+ -> [4Fe-4S] iron-sulfur cluster | cytosol | - | ytfE [b4209] | -
FESD2s: Iron-sulfur cluster damage (nitrous oxide, spontaneous) | 2 [4Fe-4S] iron-sulfur cluster + 2 H+ + 2 Nitric oxide -> 2 [3Fe-4S] damaged iron-sulfur cluster + 2 Fe3+ + H2O + Nitrous oxide | cytosol | - | none (spontaneous) | -
FE3Ri: Fe(III) reduction | FADH2 + 2 Fe3+ -> FAD + 2 Fe2+ + 2 H+ | cytosol | - | fre [b3844] | -
FCLT: Ferrochelatase | Fe2+ + Protoporphyrin -> 2 H+ + Protoheme | cytosol | 4.99.1.1 | hemH [b0475] | -
I2FE2SS: ISC [2Fe-2S] Synthesis | FADH2 + 2 Fe2+ + 2 IscS with bound sulfur + IscU scaffold protein -> FAD + 6 H+ + 2 IscS sulfur acceptor protein + IscU with bound [2Fe-2S] cluster | cytosol | - | cyaY [b3807] and iscS [b2530] and iscU [b2529] | -
I2FE2ST: ISC [2Fe-2S] Transfer | 4 H+ + IscU with bound [2Fe-2S] cluster -> [2Fe-2S] iron-sulfur cluster + IscU scaffold protein | cytosol | - | iscA [b2528] and iscU [b2529] | -
S2FE2SS: SUF [2Fe-2S] Synthesis | ATP + FADH2 + 2 Fe2+ + H2O + SufBCD scaffold complex + 2 SufSE with bound sulfur -> ADP + FAD + 7 H+ + Phosphate + SufBCD with bound [2Fe-2S] cluster + 2 SufSE sulfur acceptor complex | cytosol | - | cyaY [b3807] and sufB [b1683] and sufC [b1682] and sufD [b1681] and sufE [b1679] and sufS [b1680] | -
S2FE2SS2: SUF [2Fe-2S] Synthesis II | ATP + FADH2 + 2 Fe2+ + H2O + SufBCD with bound [2Fe-2S] cluster + 2 SufSE with bound sulfur -> ADP + FAD + 7 H+ + Phosphate + SufBCD with two bound [2Fe-2S] clusters + 2 SufSE sulfur acceptor complex | cytosol | - | cyaY [b3807] and sufB [b1683] and sufC [b1682] and sufD [b1681] and sufE [b1679] and sufS [b1680] | -
S4FE4SR: SUF [4Fe-4S] Reduction | FADH2 + 2 H+ + SufBCD with two bound [2Fe-2S] clusters -> FAD + SufBCD with bound [4Fe-4S] cluster | cytosol | - | sufB [b1683] and sufC [b1682] and sufD [b1681] | -
S4FE4ST: SUF [4Fe-4S] Transfer | 4 H+ + SufBCD with bound [4Fe-4S] cluster -> [4Fe-4S] iron-sulfur cluster + SufBCD scaffold complex | cytosol | - | sufA [b1684] and sufB [b1683] and sufC [b1682] and sufD [b1681] | -
LIPOS: Lipoate synthase | [4Fe-4S] iron-sulfur cluster + 2 S-Adenosyl-L-methionine + H+ + NAD+ + Octanoate (protein bound) -> [2Fe-2S] iron-sulfur cluster + 2 5'-Deoxyadenosine + 2 Fe2+ + Lipoate (protein bound) + 2 L-Methionine + NADH | cytosol | - | lipA [b0628] | -
5DOAN: 5'-deoxyadenosine nuclosidase | 5'-Deoxyadenosine + H2O -> 5'-deoxyribose + Adenine | cytosol | - | mtn [b0159] | -
SHCHF: Sirohydrochlorin ferrochelatase | Fe2+ + Sirohydrochlorin -> 3 H+ + Siroheme | cytosol | 4.99.1.4 | cysG [b3368] | -
S2FE2SR: SUF [2Fe-2S] regeneration | [2Fe-1S] desulfurated iron-sulfur cluster + ATP + H2O + SufBCD scaffold complex + SufSE with bound sulfur -> ADP + 5 H+ + Phosphate + SufBCD with bound [2Fe-2S] cluster + SufSE sulfur acceptor complex | cytosol | - | sufB [b1683] and sufC [b1682] and sufD [b1681] and sufE [b1679] and sufS [b1680] | -
S2FE2ST: SUF [2Fe-2S] Transfer | 4 H+ + SufBCD with bound [2Fe-2S] cluster -> [2Fe-2S] iron-sulfur cluster + SufBCD scaffold complex | cytosol | - | sufA [b1684] and sufB [b1683] and sufC [b1682] and sufD [b1681] | -
SCYSDS: SUF Cysteine desulfuration | L-Cysteine + SufSE sulfur acceptor complex -> L-Alanine + SufSE with bound sulfur | cytosol | - | sufE [b1679] and sufS [b1680] | -
MOADSUx: MoaD sulfuration (nadh, assumed) | IscS with bound sulfur + MoaD Protein with bound AMP + NADH -> AMP + IscS sulfur acceptor protein + MoaD Protein with thiocarboxylate + NAD+ | cytosol | - | iscS [b2530] and moaD [b0784] | -
MPTS: Molybdopterin synthase | Cyclic pyranopterin monophosphate + Cu2+ + 2 MoaD Protein with thiocarboxylate -> 5 H+ + 2 MoaD Protein with carboxylate + Molybdopterin | cytosol | - | moaD [b0784] and moaE [b0785] | -
MPTSS: Molybdopterin synthase sulfurylase | ATP + H+ + MoaD Protein with carboxylate -> MoaD Protein with bound AMP + Diphosphate | cytosol | - | moeB [b0826] | -
MPTAT: Molybdopterin adenylyltransferase | ATP + H+ + Molybdopterin -> Adenylated molybdopterin + Diphosphate | cytosol | 2.7.7.75 | mog [b0009] | -
BMOCOS: Bis-molybdenum cofactor synthase | Molybdenum cofactor + Adenylated molybdopterin -> AMP + Bis-molybdenum cofactor + Cu2+ | cytosol | - | moeA [b0827] | -
BMOGDS1: Bis-molybdopterin guanine dinucleotide synthase (single GDP) | Bis-molybdenum cofactor + GTP + H+ -> Bis-molybdopterin mono-guanine dinucleotide + Diphosphate | cytosol | - | mobA [b3857] or (mobA [b3857] and mobB [b3856]) | -
BMOGDS2: Bis-molybdopterin guanine dinucleotide synthase | Bis-molybdopterin mono-guanine dinucleotide + GTP + H+ -> Bis-molybdopterin guanine dinucleotide + Diphosphate | cytosol | - | mobA [b3857] or (mobA [b3857] and mobB [b3856]) | -
BWCOS: Tungsten bispterin cofactor synthase | Adenylated molybdopterin + Tungsten binding cofactor -> AMP + Tungsten bispterin cofactor + Cu2+ | cytosol | - | moeA [b0827] | -
BWCOGDS1: Tungsten bispterin guanine dinucleotide synthase (single GDP) | Tungsten bispterin cofactor + GTP + H+ -> Tungsten bispterin cofactor mono-guanine dinucleotide + Diphosphate | cytosol | - | mobA [b3857] or (mobA [b3857] and mobB [b3856]) | -
BWCOGDS2: Tungsten bispterin guanine dinucleotide synthase | Tungsten bispterin cofactor mono-guanine dinucleotide + GTP + H+ -> Tungsten bispterin cofactor guanine dinucleotide + Diphosphate | cytosol | - | mobA [b3857] or (mobA [b3857] and mobB [b3856]) | -
MOCOS: Molybdenum cofactor synthase | 2 H+ + Molybdate + Adenylated molybdopterin -> AMP + Cu2+ + H2O + Molybdenum cofactor | cytosol | - | moeA [b0827] | -
MOCDS: Molybdopterin cytidine dinucleotide synthase | CTP + H+ + Molybdenum cofactor -> Molybdopterin cytosine dinucleotide + Diphosphate | cytosol | - | mocA [b2877] | -
MOGDS: Molybdopterin guanine dinucleotide synthase | GTP + H+ + Molybdenum cofactor -> Molybdopterin guanine dinucleotide + Diphosphate | cytosol | - | mobA [b3857] or (mobA [b3857] and mobB [b3856]) | -
WCOS: Tungsten pterin cofactor synthase | 2 H+ + Adenylated molybdopterin + Tungstate -> AMP + Cu2+ + H2O + Tungsten binding cofactor | cytosol | - | moeA [b0827] | -
GLUCYS: Gamma-glutamylcysteine synthetase | ATP + L-Cysteine + L-Glutamate -> ADP + Gamma-L-Glutamyl-L-cysteine + H+ + Phosphate | cytosol | 6.3.2.2 | gshA [b2688] | -
GTHS: Glutathione synthetase | ATP + Gamma-L-Glutamyl-L-cysteine + Glycine -> ADP + Reduced glutathione + H+ + Phosphate | cytosol | 6.3.2.3 | gshB [b2947] | -
FALGTHLs: Formaldehyde glutathione ligase (spontaneous) | Formaldehyde + Reduced glutathione <-> Hydroxymethylglutathione | cytosol | 4.4.1.22 | none (spontaneous) | -
FALDH2: Formaldehyde dehydrogenase | Hydroxymethylglutathione + NAD+ <-> S-Formylglutathione + H+ + NADH | cytosol | 1.1.1, 1.1.1.284 | frmA [b0356] | -
SFGTHi: S-Formylglutathione hydralase | S-Formylglutathione + H2O -> Formate + Reduced glutathione + H+ | cytosol | 3.1.2.12 | yeiG [b2154] or frmB [b0355] | -
GTHOr: Glutathione oxidoreductase | Oxidized glutathione + H+ + NADPH <-> 2 Reduced glutathione + NADP+ | cytosol | 1.8.1.7 | gor [b3500] | -
GLUTRS: Glutamyl-tRNA synthetase | ATP + L-Glutamate + TRNA (Glu) -> AMP + L-Glutamyl-tRNA(Glu) + Diphosphate | cytosol | 6.1.1, 6.1.1.17, 6.1.1.24 | gltX [b2400] | -
GLUTRR: Glutamyl-tRNA reductase | L-Glutamyl-tRNA(Glu) + H+ + NADPH -> L-Glutamate 1-semialdehyde + NADP+ + TRNA (Glu) | cytosol | 1.2.1.70 | hemA [b1210] | -
G1SAT: Glutamate-1-semialdehyde aminotransferase | L-Glutamate 1-semialdehyde <-> 5-Amino-4-oxopentanoate | cytosol | 5.4.3.8 | hemL [b0154] | -
PPBNGS: Porphobilinogen synthase | 2 5-Amino-4-oxopentanoate -> H+ + 2 H2O + Porphobilinogen | cytosol | 4.2.1.24 | hemB [b0369] | -
HMBS: Hydroxymethylbilane synthase | H2O + 4 Porphobilinogen -> Hydroxymethylbilane + 4 Ammonium | cytosol | 2.5.1.61, 4.3.1.8 | hemC [b3805] | -
UPP3S: Uroporphyrinogen-III synthase | Hydroxymethylbilane -> H2O + Uroporphyrinogen III | cytosol | 4.2.1.75 | hemD [b3804] | -
UPP3MT: Uroporphyrinogen methyltransferase | 2 S-Adenosyl-L-methionine + Uroporphyrinogen III -> 2 S-Adenosyl-L-homocysteine + Dihydrosirohydrochlorin + H+ | cytosol | 2.1.1.107 | hemX [b3803] or cysG [b3368] | -